28132.5 (emmamglass/Bacterial_Pathogens_GENRE_Database): Exchange and demand reactions
Organism: Prevotella melaninogenica
43 reactions.

Boundary reactions, extracellular, both ways: Dethiobiotin; Co3+; 4MOP; L-Leucine; Ca2+; K+; TPP; Squalene 2,3-oxide; Na+; Glycerophosphoglycerol; Mn2+; Cadaverine; Fe2+; Cl-; Mg; 3MOP; L-Lysine; 3-Methyl-2-oxobutanoate; H+; H2O; mql7; O2; L-Alanine; L-Arginine; L-Asparagine; L-Aspartate; L-Cysteine; L-Glutamine; L-Glutamate; Glycine; L-Histidine; L-Isoleucine; L-Methionine; L-Phenylalanine; L-Proline; L-Serine; L-Threonine; L-Tryptophan; L-Tyrosine; L-Valine; D-Glucose; Co2+.
Boundary reactions, cytosol, leaves the system: Biomass.